filtered-Reactions.tbl (DriesClose/Validation-PaRMMoSaHN): thioredoxin pathway
Organism: an organism or community that the file does not name
3 reactions and 1 gene.

1. NADPH:oxidized-thioredoxin oxidoreductase (rxn05289_c0), EC 1.8.1.9, 1.6.4.5
   H+ + NADPH + trdox => NADP + trdrd  (cytosol)
   Genes: KDHFCO_08240

2. L-cysteine,glutathione:NADP+ oxidoreductase (disulfide-forming) (rxn05910_c0), EC 1.8.1.9, 1.6.4.5
   NADPH + S-Glutathionyl-L-cysteine => GSH + NADP + L-Cysteine  (cytosol)
   Genes: KDHFCO_08240

3. methaneselenol:NADP+ oxidoreductase (rxn16213_c0), EC 1.8.1.9, 1.6.4.5
   2 H+ + 2 NADPH + Methylselenic acid => 2 H2O + 2 NADP + Methaneselenol  (cytosol)
   Genes: KDHFCO_08240